Oxidative Phosphorylation in an organism or community that the file does not name
Subsystem of Skeletal Muscle ['T1(81375)'] (ACabbia/tissueModels-distance), a genome-scale metabolic model of an organism or community that the file does not name. It holds 8 reactions and 100 genes.
The model file names no subsystems; reactions are grouped by the subsystem or pathway that their identifiers have in BiGG, VMH, KEGG or MetaCyc, so a group may be only a fragment of its pathway.

- H2O + diphosphate(3-) => H+ + 2 phosphate in the mitochondrion. inorganic diphosphatase (EC 3.6.1.1), encoded by HGNC:28883.
- H+ + NADPH(4-) + thioredoxin disulfide => NADP(3-) + thioredoxin in the cytoplasm. thioredoxin reductase (NADPH) (EC 1.6.4.5, 1.8.1.9), encoded by HGNC:12437.
- ADP(3-) [mitochondrion] + 4 H+ [mitochondrial intermembrane space] + phosphate [mitochondrion] => ATP(4-) [mitochondrion] + H2O [mitochondrion] + 3 H+ [mitochondrion]. ATP synthase (four protons for one ATP) (EC 3.6.3.14), encoded by (HGNC:13213 and HGNC:14247 and HGNC:18799 and HGNC:8016 and HGNC:823 and HGNC:830 and HGNC:833 and HGNC:837 and HGNC:838 and HGNC:840 and HGNC:842 and HGNC:845 and HGNC:846 and HGNC:847 and HGNC:848 and HGNC:850) or (HGNC:14247 and HGNC:8016 and HGNC:823 and HGNC:830 and HGNC:833 and HGNC:837 and HGNC:838 and HGNC:840 and HGNC:841 and HGNC:845 and HGNC:846 and HGNC:847 and HGNC:848) or (HGNC:14247 and HGNC:8016 and HGNC:823 and HGNC:830 and HGNC:833 and HGNC:837 and HGNC:838 and HGNC:840 and HGNC:842 and HGNC:845 and HGNC:846 and HGNC:847 and HGNC:848) or (HGNC:14247 and HGNC:8016 and HGNC:823 and HGNC:830 and HGNC:833 and HGNC:837 and HGNC:838 and HGNC:840 and HGNC:843 and HGNC:845 and HGNC:846 and HGNC:847 and HGNC:848).
- FADH2(2-) + coenzyme Q10 => FAD + ubiquinol-10 in the mitochondrion. Complex II reaction for respiratory chain, encoded by (HGNC:3481 and HGNC:3482 and HGNC:3483) or (HGNC:3481 and HGNC:3482).
- 2 ferricytochrome c [mitochondrion] + 2 H+ [mitochondrion] + ubiquinol-10 [mitochondrion] => 2 ferrocytochrome c [mitochondrion] + 4 H+ [mitochondrial intermembrane space] + coenzyme Q10 [mitochondrion]. ubiquinol-6 cytochrome c reductase, Complex III, encoded by HGNC:12582 and HGNC:12585 and HGNC:12586 and HGNC:12587 and HGNC:12590 and HGNC:2579 and HGNC:29594 and HGNC:30862 and HGNC:30863 and HGNC:7427.
- 4 ferrocytochrome c [mitochondrion] + 7.9 H+ [mitochondrion] + dioxygen [mitochondrion] => 4 ferricytochrome c [mitochondrion] + 2 H2O [mitochondrion] + 4 H+ [mitochondrial intermembrane space]. cytochrome c oxidase, mitochondrial Complex IV, encoded by HGNC:16232 and HGNC:2265 and HGNC:2267 and HGNC:2269 and HGNC:2277 and HGNC:2279 and HGNC:2280 and HGNC:2285 and HGNC:2287 and HGNC:2288 and HGNC:2289 and HGNC:2291 and HGNC:2292 and HGNC:2294 and HGNC:24380 and HGNC:24381 and HGNC:24382 and HGNC:7419 and HGNC:7421 and HGNC:7422.
- 5 H+ [mitochondrion] + NADH(2-) [mitochondrion] + coenzyme Q10 [mitochondrion] => 4 H+ [mitochondrial intermembrane space] + NAD(1-) [mitochondrion] + ubiquinol-10 [mitochondrion]. NADH dehydrogenase, mitochondrial, encoded by (HGNC:17194 and HGNC:20371 and HGNC:20372 and HGNC:23987 and HGNC:30242 and HGNC:7455 and HGNC:7456 and HGNC:7458 and HGNC:7459 and HGNC:7460 and HGNC:7461 and HGNC:7462 and HGNC:7683 and HGNC:7684 and HGNC:7685 and HGNC:7686 and HGNC:7687 and HGNC:7688 and HGNC:7690 and HGNC:7691 and HGNC:7692 and HGNC:7693 and HGNC:7694 and HGNC:7695 and HGNC:7696 and HGNC:7697 and HGNC:7698 and HGNC:7699 and HGNC:7700 and HGNC:7701 and HGNC:7702 and HGNC:7703 and HGNC:7704 and HGNC:7705 and HGNC:7706 and HGNC:7707 and HGNC:7708 and HGNC:7710 and HGNC:7711 and HGNC:7712 and HGNC:7713 and HGNC:7714 and HGNC:7715 and HGNC:7716 and HGNC:7717 and HGNC:7719) or (HGNC:17194 and HGNC:20371 and HGNC:23987 and HGNC:30242 and HGNC:7455 and HGNC:7456 and HGNC:7458 and HGNC:7459 and HGNC:7460 and HGNC:7461 and HGNC:7462 and HGNC:7683 and HGNC:7684 and HGNC:7685 and HGNC:7686 and HGNC:7687 and HGNC:7688 and HGNC:7690 and HGNC:7691 and HGNC:7692 and HGNC:7693 and HGNC:7694 and HGNC:7695 and HGNC:7696 and HGNC:7697 and HGNC:7698 and HGNC:7699 and HGNC:7700 and HGNC:7701 and HGNC:7702 and HGNC:7703 and HGNC:7704 and HGNC:7705 and HGNC:7706 and HGNC:7707 and HGNC:7708 and HGNC:7710 and HGNC:7711 and HGNC:7712 and HGNC:7713 and HGNC:7714 and HGNC:7715 and HGNC:7716 and HGNC:7717 and HGNC:7719).
- sn-glycerol 3-phosphate(2-) + coenzyme Q10 => glycerone phosphate(2-) + ubiquinol-10 in the mitochondrion. sn-Glycerol-3-phosphate:(acceptor) 2-oxidoreductase Glycerophospholipid metabolism EC:1.1.5.3, encoded by HGNC:4456.

Genes: HGNC:28883, HGNC:12437, HGNC:3481, HGNC:3482, HGNC:3483, HGNC:13213, HGNC:14247, HGNC:18799, HGNC:8016, HGNC:823, HGNC:830, HGNC:833, HGNC:837, HGNC:838, HGNC:840, HGNC:842, HGNC:845, HGNC:846, HGNC:847, HGNC:848, HGNC:850, HGNC:841, HGNC:843, HGNC:12582, HGNC:12585, HGNC:12586, HGNC:12587, HGNC:12590, HGNC:2579, HGNC:29594, HGNC:30862, HGNC:30863, HGNC:7427, HGNC:17194, HGNC:20371, HGNC:20372, HGNC:23987, HGNC:30242, HGNC:7455, HGNC:7456, HGNC:7458, HGNC:7459, HGNC:7460, HGNC:7461, HGNC:7462, HGNC:7683, HGNC:7684, HGNC:7685, HGNC:7686, HGNC:7687, HGNC:7688, HGNC:7690, HGNC:7691, HGNC:7692, HGNC:7693, HGNC:7694, HGNC:7695, HGNC:7696, HGNC:7697, HGNC:7698, HGNC:7699, HGNC:7700, HGNC:7701, HGNC:7702, HGNC:7703, HGNC:7704, HGNC:7705, HGNC:7706, HGNC:7707, HGNC:7708, HGNC:7710, HGNC:7711, HGNC:7712, HGNC:7713, HGNC:7714, HGNC:7715, HGNC:7716, HGNC:7717, HGNC:7719, HGNC:4456, HGNC:16232, HGNC:2265, HGNC:2267, HGNC:2269, HGNC:2277, HGNC:2279, HGNC:2280, HGNC:2285, HGNC:2287, HGNC:2288, HGNC:2289, HGNC:2291, HGNC:2292, HGNC:2294, HGNC:24380, HGNC:24381, HGNC:24382, HGNC:7419, HGNC:7421, HGNC:7422